Path2Models BMID000000142221: Terpenoid backbone biosynthesis
Organism: Corynebacterium pseudotuberculosis (strain 1002)
17 reactions and 12 genes.
The model assigns no subsystems; reactions are grouped by the KEGG pathway of their KEGG reaction, so a group may be only a fragment of its pathway. Arrows are two-way because the pipeline did not curate directions.

reaction | equation | compartment | EC | gene rule | PMID
1-Deoxy-D-xylulose-5-phosphate pyruvate-lyase (carboxylating) | H(+) + pyruvate + D-glyceraldehyde 3-phosphate <-> CO(2) + 1-deoxy-D-xylulose 5-phosphate(2-) | intracellular | 2.2.1.7 | Cp1002_1196 | -
1-Deoxy-D-xylulose-5-phosphate isomeroreductase | H(+) + NADPH + 1-deoxy-D-xylulose 5-phosphate(2-) <-> 2-C-methyl-D-erythritol 4-phosphate(2-) + NADP(+) | intracellular | 1.1.1.267 | Cp1002_1301 | -
CTP: 2-C-Methyl-D-erythritol 4-phosphate cytidylyltransferase | H(+) + diphosphate(3-) + 4-CDP-2-C-methyl-D-erythritol(2-) <-> H(+) + 2-C-methyl-D-erythritol 4-phosphate(2-) + CTP(3-) | intracellular | 2.7.7.60 | Cp1002_1760 | -
dimethyallyl diphosphate:NADP+ oxidoreductase | Dimethylallyl diphosphate + H2O + NADP(+) <-> H(+) + NADPH + 1-hydroxy-2-methyl-2-(E)-butenyl 4-diphosphate | intracellular | 1.17.1.2 | Cp1002_0742 | -
(E)-4-hydroxy-3-methylbut-2-en-1-yl-diphosphate:oxidized ferredoxin oxidoreductase (hydrating) | H(+) + 2-C-methyl-D-erythritol 2,4-cyclic diphosphate(2-) + 2 reduced ferredoxin <-> 2 oxidized ferredoxin + H2O + 1-hydroxy-2-methyl-2-(E)-butenyl 4-diphosphate | intracellular | 1.17.7.1 | Cp1002_1299 | -
R08210 | Dimethylallyl diphosphate + H2O + NAD(+) <-> H(+) + NADH(2-) + 1-hydroxy-2-methyl-2-(E)-butenyl 4-diphosphate | intracellular | 1.17.1.2 | Cp1002_0742 | -
isopentenyl-diphosphate:NAD(P)+ oxidoreductase | H2O + NADP(+) + Isopentenyl diphosphate <-> H(+) + NADPH + 1-hydroxy-2-methyl-2-(E)-butenyl 4-diphosphate | intracellular | 1.17.1.2 | Cp1002_0742 | -
isopentenyl-diphosphate:NAD+ oxidoreductase | H2O + NAD(+) + Isopentenyl diphosphate <-> H(+) + NADH(2-) + 1-hydroxy-2-methyl-2-(E)-butenyl 4-diphosphate | intracellular | 1.17.1.2 | Cp1002_0742 | -
ATP:4-(Cytidine 5'-diphospho)-2-C-methyl-D-erythritol 2-phosphotransferase | H(+) + 4-CDP-2-C-methyl-D-erythritol 2-phosphate + ADP <-> 4-CDP-2-C-methyl-D-erythritol(2-) + ATP | intracellular | 2.7.1.148 | Cp1002_0683 | -
2-Phospho-4-(cytidine 5'-diphospho)-2-C-methyl-D-erythritol CMP-lyase (cyclizing) | 4-CDP-2-C-methyl-D-erythritol 2-phosphate <-> 2-C-methyl-D-erythritol 2,4-cyclic diphosphate(2-) + CMP | intracellular | 4.6.1.12 | Cp1002_1759 | -
Isopentenyl-diphosphate delta3-delta2-isomerase | Dimethylallyl diphosphate <-> Isopentenyl diphosphate | intracellular | 5.3.3.2 | Cp1002_1536 | -
GPPSYN-RXN | Dimethylallyl diphosphate + Isopentenyl diphosphate <-> Geranyl diphosphate + diphosphate(3-) | intracellular | 2.5.1.1, 2.5.1.10, 2.5.1.29 | Cp1002_1406 | -
Z-farnesyl diphosphate synthase | 3 H(+) + Geranyl diphosphate + Isopentenyl diphosphate <-> diphosphate(3-) + (2Z,6E)-Farnesyl diphosphate | intracellular | 2.5.1.68 | Cp1002_0725 | -
Geranyl-diphosphate:isopentenyl-diphosphate geranyltrans-transferase | Geranyl diphosphate + Isopentenyl diphosphate <-> diphosphate(3-) + Farnesyl diphosphate | intracellular | 2.5.1.1, 2.5.1.10, 2.5.1.29 | Cp1002_1406 | -
(2E,6E)-farnesyl-diphosphate:isopentenyl-diphosphate cistransferase (adding 8 isopentenyl units) | Farnesyl diphosphate + 8 Isopentenyl diphosphate <-> 8 diphosphate(3-) + Undecaprenyl diphosphate | intracellular | 2.5.1.31 | Cp1002_1518 | -
trans,trans-Farnesyl-diphosphate:isopentenyl-diphosphate farnesyltranstransferase | Farnesyl diphosphate + Isopentenyl diphosphate <-> diphosphate(3-) + Geranylgeranyl diphosphate | intracellular | 2.5.1.29 | Cp1002_1406 | -
(2E,6E)-farnesyl-diphosphate:isopentenyl-diphosphate farnesyltranstransferase (adding 4 isopentenyl units) | Farnesyl diphosphate + 4 Isopentenyl diphosphate <-> 4 diphosphate(3-) + all-trans-Heptaprenyl diphosphate | intracellular | 2.5.1.30 | Cp1002_0305 | -